# Metabolic pathways - Helicovermis profundi (part 4 of 6)
KEGG pathway hprf01100
Organism: Helicovermis profundi (Prokaryotes > Bacteria > Clostridia > Helicovermis)
Derived from the reference map by orthology, which does not show that the pathway is active here.

Leucine biosynthesis, 2-oxoisovalerate => 2-oxoisocaproate (module M00432, partly present):
Step 2: alpha-Isopropylmalate => (2R,3S)-3-Isopropylmalate. alpha-Isopropylmalate <=> 2-Isopropylmaleate + H2O (R03968, EC 4.2.1.33). Catalysed by 3-isopropylmalate/(R)-2-methylmalate dehydratase small subunit: leuD (HLPR_16080). Then: (2R,3S)-3-Isopropylmalate <=> 2-Isopropylmaleate + H2O (R04001, EC 4.2.1.33). Catalysed by 3-isopropylmalate/(R)-2-methylmalate dehydratase small subunit: leuD.
Step 3: (2R,3S)-3-Isopropylmalate <=> 4-Methyl-2-oxopentanoate. (2R,3S)-3-Isopropylmalate + NAD+ <=> (2S)-2-Isopropyl-3-oxosuccinate + NADH + H+ (R04426, EC 1.1.1.85). Catalysed by 3-isopropylmalate dehydrogenase: leuB (HLPR_16070). Then: 4-Methyl-2-oxopentanoate + CO2 <=> (2S)-2-Isopropyl-3-oxosuccinate (R01652). Non-enzymatic.

Molybdenum cofactor biosynthesis, GTP => molybdenum cofactor (module M00880, partly present):
Step 1: GTP <=> (8S)-3',8-Cyclo-7,8-dihydroguanosine 5'-triphosphate. GTP + S-Adenosyl-L-methionine + Reduced acceptor <=> (8S)-3',8-Cyclo-7,8-dihydroguanosine 5'-triphosphate + 5'-Deoxyadenosine + L-Methionine + Acceptor (R09394, EC 4.1.99.22). Catalysed by GTP 3',8-cyclase: moaA (HLPR_20870).
Step 2: (8S)-3',8-Cyclo-7,8-dihydroguanosine 5'-triphosphate <=> Precursor Z. (8S)-3',8-Cyclo-7,8-dihydroguanosine 5'-triphosphate + H2O <=> Precursor Z + Diphosphate (R11372, EC 4.6.1.17). Catalysed by cyclic pyranopterin monophosphate synthase: moaC (HLPR_20860).
Step 3: Precursor Z <=> Molybdopterin. Reaction R09395. No gene is listed for this step.
Step 4: Molybdopterin <=> Adenylated molybdopterin. ATP + Molybdopterin <=> Diphosphate + Adenylated molybdopterin (R09726, EC 2.7.7.75). Catalysed by molybdopterin adenylyltransferase: HLPR_08330.
Step 5: Adenylated molybdopterin <=> Molybdoenzyme molybdenum cofactor. Adenylated molybdopterin + Molybdate <=> Molybdoenzyme molybdenum cofactor + AMP + H2O (R09735, EC 2.10.1.1). Catalysed by molybdopterin molybdotransferase: HLPR_20880, HLPR_20890.

Pyrimidine deoxyribonucleotide biosynthesis, UDP => dTTP (module M00938, partly present):
Step 1: UDP <=> dUDP. Reaction R02018. No gene is listed for this step.
Step 2: dUDP <=> dUTP. Reaction R02331 (ndk), as in step 8 of module M00053.
Step 3: dUTP <=> dUMP. dUTP + H2O <=> dUMP + Diphosphate (R02100, EC 3.6.1.23). Catalysed by dUTP diphosphatase: dut (HLPR_16510).
Step 4: dUMP <=> dTMP. Reaction R02101 or R06613. No gene is listed for this step.
Step 5: dTMP <=> dTDP. ATP + dTMP <=> ADP + dTDP (R02094, EC 2.7.4.9). Catalysed by dTMP kinase: HLPR_08000.
Step 6: dTDP <=> dTTP. ATP + dTDP <=> ADP + dTTP (R02093, EC 2.7.4.6). Catalysed by nucleoside-diphosphate kinase: ndk.

Phenylalanine biosynthesis, chorismate => phenylpyruvate => phenylalanine (module M00024, partly present):
Step 1: Chorismate <=> Prephenate (R01715, EC 5.4.99.5). Catalysed by chorismate mutase: HLPR_24050; chorismate mutase: HLPR_10230; chorismate mutase / prephenate dehydratase: pheA (HLPR_23260).
Step 2: Prephenate <=> Phenylpyruvate. Prephenate <=> Phenylpyruvate + H2O + CO2 (R01373, EC 4.2.1.51). Catalysed by chorismate mutase / prephenate dehydratase: pheA.
Step 3: Phenylpyruvate <=> L-Phenylalanine. L-Phenylalanine + 2-Oxoglutarate <=> Phenylpyruvate + L-Glutamate (R00694, EC 2.6.1.1, 2.6.1.9). Catalysed by aspartate aminotransferase: HLPR_00190, HLPR_18500; histidinol-phosphate aminotransferase: hisC_1, hisC_2.

Tyrosine biosynthesis, chorismate => HPP => tyrosine (module M00025, partly present):
Step 1: Chorismate <=> Prephenate. Reaction R01715 (HLPR_24050, HLPR_10230, pheA), as in step 1 of module M00024.
Step 2: Prephenate <=> 3-(4-Hydroxyphenyl)pyruvate. Prephenate + NAD+ <=> 3-(4-Hydroxyphenyl)pyruvate + CO2 + NADH + H+ (R01728, EC 1.3.1.12). Catalysed by prephenate dehydrogenase: HLPR_23280.
Step 3: 3-(4-Hydroxyphenyl)pyruvate <=> L-Tyrosine. L-Tyrosine + 2-Oxoglutarate <=> 3-(4-Hydroxyphenyl)pyruvate + L-Glutamate (R00734, EC 2.6.1.1, 2.6.1.9). Catalysed by aspartate aminotransferase: HLPR_00190, HLPR_18500; histidinol-phosphate aminotransferase: hisC_1, hisC_2.

GDP-D-Rha4N biosynthesis, Fru-6P => GDP-D-Rha4N (module M01006, partly present):
Step 1: D-Fructose 6-phosphate <=> D-Mannose 6-phosphate. D-Mannose 6-phosphate <=> D-Fructose 6-phosphate (R00772, EC 5.3.1.8). Catalysed by mannose-1-phosphate guanylyltransferase / mannose-6-phosphate isomerase: HLPR_26880.
Step 2: D-Mannose 6-phosphate <=> D-Mannose 1-phosphate. Reaction R01818. No gene is listed for this step.
Step 3: D-Mannose 1-phosphate <=> GDP-mannose. GTP + D-Mannose 1-phosphate <=> Diphosphate + GDP-mannose (R00885, EC 2.7.7.13). Catalysed by mannose-1-phosphate guanylyltransferase / mannose-6-phosphate isomerase: HLPR_26880.
Step 4: GDP-mannose <=> GDP-4-dehydro-6-deoxy-D-mannose. Reaction R00888 (gmd), as in step 1 of module M01016.
Step 5: GDP-4-dehydro-6-deoxy-D-mannose <=> GDP-4-amino-4,6-dideoxy-alpha-D-mannose. Reaction R10460. No gene is listed for this step.

Propanoyl-CoA metabolism, propanoyl-CoA => succinyl-CoA (module M00741, partly present):
Step 1: Propanoyl-CoA <=> (S)-Methylmalonyl-CoA. Reaction R01859. No gene is listed for this step.
Step 2: (S)-Methylmalonyl-CoA <=> (R)-Methylmalonyl-CoA. (R)-Methylmalonyl-CoA <=> (S)-Methylmalonyl-CoA (R02765, EC 5.1.99.1). Catalysed by methylmalonyl-CoA/ethylmalonyl-CoA epimerase: mce (HLPR_25080).
Step 3: (R)-Methylmalonyl-CoA <=> Succinyl-CoA (R00833, EC 5.4.99.2). Catalysed by methylmalonyl-CoA mutase, N-terminal domain: HLPR_25110; methylmalonyl-CoA mutase, C-terminal domain: HLPR_25100.

Lipoic acid biosynthesis, plants and bacteria, octanoyl-ACP => dihydrolipoyl-E2/H (module M00881, partly present):
Step 1: Octanoyl-[acp] <=> [Lipoyl-carrier protein E2]-N6-octanoyl-L-lysine. Reaction R12427. No gene is listed for this step.
Step 2: [Lipoyl-carrier protein E2]-N6-octanoyl-L-lysine <=> Enzyme N6-(dihydrolipoyl)lysine. [Lipoyl-carrier protein E2]-N6-octanoyl-L-lysine + [Fe-S] cluster scaffold protein carrying a [4Fe-4S]2+ cluster + 2 S-Adenosyl-L-methionine + 2 Reduced [2Fe-2S] ferredoxin + 8 H+ <=> Enzyme N6-(dihydrolipoyl)lysine + [Fe-S] cluster scaffold protein + 2 Hydrogen sulfide + 4 Fe2+ + 2 L-Methionine + 2 5'-Deoxyadenosine + 2 Oxidized [2Fe-2S] ferredoxin (R12423, EC 2.8.1.8). Catalysed by lipoyl synthase: lipA (HLPR_22860).
Step 3: From the substrate of step 1: Octanoyl-[acp] <=> [Glycine cleavage system H]-N6-octanoyl-L-lysine. Reaction R12428. No gene is listed for this step.
Step 4: [Glycine cleavage system H]-N6-octanoyl-L-lysine <=> Dihydrolipoylprotein. [Glycine cleavage system H]-N6-octanoyl-L-lysine + [Fe-S] cluster scaffold protein carrying a [4Fe-4S]2+ cluster + 2 S-Adenosyl-L-methionine + 2 Reduced [2Fe-2S] ferredoxin + 8 H+ <=> Dihydrolipoylprotein + [Fe-S] cluster scaffold protein + 2 Hydrogen sulfide + 4 Fe2+ + 2 L-Methionine + 2 5'-Deoxyadenosine + 2 Oxidized [2Fe-2S] ferredoxin (R12424, EC 2.8.1.8). Catalysed by lipoyl synthase: lipA.

Guanine ribonucleotide degradation, GMP => Urate (module M00959, partly present):
Step 1: GMP <=> Guanosine. Reaction R01227. No gene is listed for this step.
Step 2: Guanosine <=> Guanine. Guanosine + Orthophosphate <=> Guanine + alpha-D-Ribose 1-phosphate (R02147, EC 2.4.2.1). Catalysed by purine-nucleoside phosphorylase: HLPR_13390; purine-nucleoside phosphorylase: deoD (HLPR_10040); purine-nucleoside/S-methyl-5'-thioadenosine phosphorylase / adenosine deaminase: pgeF (HLPR_18220).
Step 3: Guanine <=> Xanthine. Guanine + H2O <=> Xanthine + Ammonia (R01676, EC 3.5.4.3). Catalysed by guanine deaminase: HLPR_12580.
Step 4: Xanthine <=> Urate. Reaction R02103 or R02107. No gene is listed for this step.

dTDP-D-Fuc4NAc biosynthesis, Glc-1P => dTDP-D-Fuc4NAc (module M01025, partly present):
Step 1: D-Glucose 1-phosphate <=> dTDP-glucose. Reaction R02328. No gene is listed for this step.
Step 2: dTDP-glucose <=> dTDP-4-oxo-6-deoxy-D-glucose. dTDP-glucose <=> dTDP-4-oxo-6-deoxy-D-glucose + H2O (R06513, EC 4.2.1.46). Catalysed by dTDP-glucose 4,6-dehydratase: rfbB (HLPR_08560).
Step 3: dTDP-4-oxo-6-deoxy-D-glucose <=> dTDP-4-amino-4,6-dideoxy-D-galactose. dTDP-4-amino-4,6-dideoxy-D-galactose + 2-Oxoglutarate <=> dTDP-4-oxo-6-deoxy-D-glucose + L-Glutamate (R04438, EC 2.6.1.59). Catalysed by dTDP-4-amino-4,6-dideoxygalactose transaminase: rffA (HLPR_08470).
Step 4: dTDP-4-amino-4,6-dideoxy-D-galactose <=> dTDP-4-acetamido-4,6-dideoxy-alpha-D-galactose. Reaction R10142. No gene is listed for this step.

Further reactions:
* Hexanoyl-CoA <=> trans-Hex-2-enoyl-CoA. Hexanoyl-CoA + FAD <=> trans-Hex-2-enoyl-CoA + FADH2 (R04751, EC 1.3.8.1). Catalysed by butyryl-CoA dehydrogenase: HLPR_07360.
* 3-Oxohexanoyl-CoA <=> Butanoyl-CoA + Acetyl-CoA. Acetyl-CoA + Butanoyl-CoA <=> CoA + 3-Oxohexanoyl-CoA (R01177, EC 2.3.1.9). Catalysed by acetyl-CoA C-acetyltransferase: HLPR_02630.
* Butanoyl-CoA <=> Crotonoyl-CoA. Butanoyl-CoA + FAD <=> FADH2 + Crotonoyl-CoA (R01175, EC 1.3.8.1). Catalysed by butyryl-CoA dehydrogenase: HLPR_07360.
* Crotonoyl-CoA <=> (S)-3-Hydroxybutanoyl-CoA. (S)-3-Hydroxybutanoyl-CoA <=> Crotonoyl-CoA + H2O (R03026, EC 4.2.1.150). Catalysed by short-chain-enoyl-CoA hydratase: HLPR_05140.
* Acetoacetyl-CoA <=> Acetyl-CoA. 2 Acetyl-CoA <=> CoA + Acetoacetyl-CoA (R00238, EC 2.3.1.9). Catalysed by acetyl-CoA C-acetyltransferase: HLPR_02630.
* Pyruvate <=> Phosphoenolpyruvate. ATP + Pyruvate + Orthophosphate <=> AMP + Phosphoenolpyruvate + Diphosphate (R00206, EC 2.7.9.1). Catalysed by pyruvate, orthophosphate dikinase: ppdK (HLPR_19960).
* Pyruvate <=> Oxaloacetate. ATP + Pyruvate + HCO3- <=> ADP + Orthophosphate + Oxaloacetate (R00344, EC 6.4.1.1). Catalysed by pyruvate carboxylase: HLPR_04310.
* (2S)-Ethylmalonyl-CoA <=> (2R)-Ethylmalonyl-CoA (R09979, EC 5.1.99.1). Catalysed by methylmalonyl-CoA/ethylmalonyl-CoA epimerase: mce.
* 2-Oxoglutarate <=> L-Glutamate. L-Glutamate + NADP+ + H2O <=> 2-Oxoglutarate + Ammonia + NADPH + H+ (R00248, EC 1.4.1.13, 1.4.1.4). Catalysed by glutamate dehydrogenase (NADP+): gdhA_1 (HLPR_02710), gdhA_2 (HLPR_20330); glutamate synthase (NADPH) large chain: gltB (HLPR_11100); glutamate synthase (NADPH) small chain: HLPR_17670, HLPR_23500.
* L-Methionine <=> S-Adenosyl-L-methionine. Orthophosphate + Diphosphate + S-Adenosyl-L-methionine <=> ATP + L-Methionine + H2O (R00177, EC 2.5.1.6). Catalysed by S-adenosylmethionine synthetase: metK (HLPR_25520).
* 5'-Methylthioadenosine <=> 5-Methylthio-D-ribose. 5'-Methylthioadenosine + H2O <=> Adenine + 5-Methylthio-D-ribose (R01401, EC 3.2.2.9). Catalysed by adenosylhomocysteine nucleosidase: HLPR_01710, HLPR_18560.
* 5'-Methylthioadenosine <=> S-Methyl-5-thio-D-ribose 1-phosphate. 5'-Methylthioadenosine + Orthophosphate <=> Adenine + S-Methyl-5-thio-D-ribose 1-phosphate (R01402, EC 2.4.2.28). Catalysed by purine-nucleoside/S-methyl-5'-thioadenosine phosphorylase / adenosine deaminase: pgeF.
* S-Methyl-5-thio-D-ribose 1-phosphate <=> S-Methyl-5-thio-D-ribulose 1-phosphate (R04420, EC 5.3.1.23). Catalysed by methylthioribose-1-phosphate isomerase: mtnA (HLPR_14770).
* trans-Anhydromevalonate 5-phosphate <=> Isopentenyl phosphate. trans-Anhydromevalonate 5-phosphate <=> Isopentenyl phosphate + CO2 (R12895, EC 4.1.1.126). Catalysed by flavin prenyltransferase: HLPR_02790.
* L-2-Aminoadipate <=> 2-Oxoadipate. L-2-Aminoadipate + 2-Oxoglutarate <=> 2-Oxoadipate + L-Glutamate (R01939, EC 2.6.1.39). Catalysed by 2-aminoadipate transaminase: HLPR_27450.
* Hydroxypyruvate <=> D-Glycerate. D-Glycerate + NAD+ <=> Hydroxypyruvate + NADH + H+ (R01388, EC 1.1.1.29). Catalysed by glycerate dehydrogenase: HLPR_18720.
* D-Glycerate <=> 2-Phospho-D-glycerate. D-Glycerate + ATP <=> 2-Phospho-D-glycerate + ADP (R08572, EC 2.7.1.165). Catalysed by glycerate 2-kinase: HLPR_18730.
* L-Glutamate <=> L-Glutamyl-tRNA(Glu). tRNA(Glu) + L-Glutamate + ATP <=> L-Glutamyl-tRNA(Glu) + Diphosphate + AMP (R05578, EC 6.1.1.24). Catalysed by nondiscriminating glutamyl-tRNA synthetase: gltX (HLPR_24820).
* Glyoxylate + L-Glutamate <=> 2-Oxoglutarate + Glycine. Glycine + 2-Oxoglutarate <=> Glyoxylate + L-Glutamate (R00372, EC 2.6.1.-). Catalysed by 2-aminoadipate transaminase: HLPR_27450.
* Glyoxylate <=> Glycine. L-Alanine + Glyoxylate <=> Pyruvate + Glycine (R00369, EC 2.6.1.-). Catalysed by 2-aminoadipate transaminase: HLPR_27450.
* Uridine <=> alpha-D-Ribose 1-phosphate. Uridine + Orthophosphate <=> Uracil + alpha-D-Ribose 1-phosphate (R01876, EC 2.4.2.2). Catalysed by pyrimidine-nucleoside phosphorylase: HLPR_13400.
* 4-Hydroxy-3-polyprenylbenzoate <=> 2-Polyprenylphenol. 2-Polyprenylphenol + CO2 <=> 4-Hydroxy-3-polyprenylbenzoate (R04985, EC 4.1.1.98). Catalysed by flavin prenyltransferase: HLPR_02790.
* UDP-glucose <=> UDP-glucuronate. UDP-glucose + H2O + 2 NAD+ <=> UDP-glucuronate + 2 NADH + 2 H+ (R00286, EC 1.1.1.22). Catalysed by UDPglucose 6-dehydrogenase: HLPR_26930.
* (3S)-3-Hydroxyadipyl-CoA <=> 3-Oxoadipyl-CoA. (3S)-3-Hydroxyadipyl-CoA + NAD+ <=> 3-Oxoadipyl-CoA + NADH + H+ (R06941, EC 1.1.1.157). Catalysed by 3-hydroxybutyryl-CoA dehydrogenase: HLPR_05150.
* Oxaloacetate + Propanoyl-CoA <=> 2-Methylcitrate. 2-Methylcitrate + CoA <=> Propanoyl-CoA + Oxaloacetate + H2O (R00931, EC 2.3.3.5). Catalysed by 2-methylcitrate synthase: HLPR_12550.
* L-Leucine <=> 4-Methyl-2-oxopentanoate. L-Leucine + 2-Oxoglutarate <=> 4-Methyl-2-oxopentanoate + L-Glutamate (R01090, EC 2.6.1.42). Catalysed by branched-chain amino acid aminotransferase: HLPR_06520, ilvE.
* Oxaloacetate <=> L-Aspartate. L-Aspartate + 2-Oxoglutarate <=> Oxaloacetate + L-Glutamate (R00355, EC 2.6.1.1). Catalysed by aspartate aminotransferase: HLPR_00190, HLPR_18500.
* Anthraniloyl-CoA <=> 2-Methylquinolin-4-ol. Anthraniloyl-CoA + 2 Malonyl-CoA <=> 2-Methylquinolin-4-ol + 3 CO2 + 3 CoA (R12049, EC 2.3.1.-). Catalysed by acyl carrier protein: acpP_1 (HLPR_02580), acpP_2 (HLPR_17390).
* Indoleglycerol phosphate <=> Indole. Indoleglycerol phosphate <=> Indole + D-Glyceraldehyde 3-phosphate (R02340, EC 4.2.1.20). Catalysed by tryptophan synthase alpha chain: trpA; tryptophan synthase beta chain: trpB.
* 5,10-Methylenetetrahydrofolate <=> 5-Methyltetrahydrofolate. 5-Methyltetrahydrofolate + NAD+ <=> 5,10-Methylenetetrahydrofolate + NADH + H+ (R07168, EC 1.5.1.54). Catalysed by methylenetetrahydrofolate reductase (NADH): metF (HLPR_19680).
* Adenosine <=> Inosine. Adenosine + H2O <=> Inosine + Ammonia (R01560, EC 3.5.4.4). Catalysed by adenosine deaminase: add (HLPR_21170); purine-nucleoside/S-methyl-5'-thioadenosine phosphorylase / adenosine deaminase: pgeF.
* Inosine <=> Hypoxanthine. Inosine + Orthophosphate <=> Hypoxanthine + alpha-D-Ribose 1-phosphate (R01863, EC 2.4.2.1). Catalysed by purine-nucleoside phosphorylase: HLPR_13390; purine-nucleoside phosphorylase: deoD; purine-nucleoside/S-methyl-5'-thioadenosine phosphorylase / adenosine deaminase: pgeF.
* Thiamin monophosphate <=> Thiamine. Thiamin monophosphate + H2O <=> Thiamine + Orthophosphate (R02135, EC 3.1.3.100). Catalysed by ribosome biogenesis GTPase / thiamine phosphate phosphatase: rsgA_1 (HLPR_17940), rsgA_2 (HLPR_23610).
* Thiamine <=> Thiamin diphosphate. ATP + Thiamine <=> AMP + Thiamin diphosphate (R00619, EC 2.7.6.2). Catalysed by thiamine pyrophosphokinase: HLPR_17920.
* UDP-2-acetamido-4-(D-alanylamino)-2,4,6-trideoxy-alpha-D-glucopyranose <=> UDP-2-acetamido-4-(D-alanylamino)-2,4,6-trideoxy-alpha-D-mannopyranose (R12558, EC 5.1.3.-). Catalysed by UDP-2-acetamido-4-(D-alanylamino)-2,4,6-trideoxy-alpha-D-glucose 2-epimerase: neuC (HLPR_26780).
* 2-trans,6-trans-Farnesal <=> Farnesoic acid. 2-trans,6-trans-Farnesal + NAD+ + H2O <=> Farnesoic acid + NADH + H+ (R08146, EC 1.2.1.3). Catalysed by aldehyde dehydrogenase (NAD+): HLPR_12650.
* Dethiobiotin <=> Biotin. Dethiobiotin + Sulfur donor + 2 S-Adenosyl-L-methionine + 2 e- + 2 H+ <=> Biotin + 2 L-Methionine + 2 5'-Deoxyadenosine (R01078, EC 2.8.1.6). Catalysed by biotin synthase: bioB (HLPR_05070), hydE (HLPR_15930).
* (S)-Allantoin <=> Allantoate. (S)-Allantoin + H2O <=> Allantoate (R02425, EC 3.5.2.5). Catalysed by allantoinase: allB (HLPR_02770).
* L-Threonine <=> 2-Oxobutanoate. L-Threonine <=> 2-Oxobutanoate + Ammonia (R00996, EC 4.3.1.19). Catalysed by threonine dehydratase: HLPR_03280, ilvA (HLPR_19640).
* S-Adenosyl-L-homocysteine <=> S-Ribosyl-L-homocysteine. S-Adenosyl-L-homocysteine + H2O <=> S-Ribosyl-L-homocysteine + Adenine (R00194, EC 3.2.2.9). Catalysed by adenosylhomocysteine nucleosidase: HLPR_01710, HLPR_18560.
* 7,8-Dihydroneopterin 3'-triphosphate <=> 6-Pyruvoyltetrahydropterin. 7,8-Dihydroneopterin 3'-triphosphate <=> 6-Pyruvoyltetrahydropterin + Triphosphate (R04286, EC 4.2.3.12). Catalysed by 6-pyruvoyltetrahydropterin/6-carboxytetrahydropterin synthase: queD.
* Ammonia <=> L-Glutamine. ATP + L-Glutamate + Ammonia <=> ADP + Orthophosphate + L-Glutamine (R00253, EC 6.3.1.2). Catalysed by glutamine synthetase: HLPR_12750.
* D-Glyceraldehyde <=> D-Glycerate. D-Glyceraldehyde + H2O + Oxidized ferredoxin <=> D-Glycerate + H+ + Reduced ferredoxin (R08571, EC 1.2.7.5). Catalysed by aldehyde:ferredoxin oxidoreductase: HLPR_21800.
* Propanoyl-CoA <=> Propenoyl-CoA. Electron-transferring flavoprotein + Propanoyl-CoA <=> Reduced electron-transferring flavoprotein + Propenoyl-CoA (R04432, EC 1.3.8.1). Catalysed by butyryl-CoA dehydrogenase: HLPR_07360.
* Reduced FMN <=> FMN. Reduced FMN + NAD+ <=> FMN + NADH + H+ (R05705, EC 1.5.1.39). Catalysed by FMN reductase [NAD(P)H]: nfsA_1 (HLPR_06340).
* L-Ribulose 5-phosphate <=> D-Xylulose 5-phosphate (R05850, EC 5.1.3.4). Catalysed by L-ribulose-5-phosphate 4-epimerase: HLPR_14750.
* L-Serine <=> Pyruvate. L-Serine <=> Pyruvate + Ammonia (R00220, EC 4.3.1.17, 4.3.1.19). Catalysed by L-serine dehydratase: sdaAB (HLPR_06600), sdaAA (HLPR_06610); threonine dehydratase: HLPR_03280, ilvA.
* 3-Aminopropanal <=> beta-Alanine. 3-Aminopropanal + NAD+ + H2O <=> beta-Alanine + NADH + H+ (R00904, EC 1.2.1.3). Catalysed by aldehyde dehydrogenase (NAD+): HLPR_12650.
* L-Glutamate + L-Cysteine <=> gamma-L-Glutamyl-L-cysteine. ATP + L-Glutamate + L-Cysteine <=> ADP + Orthophosphate + gamma-L-Glutamyl-L-cysteine (R00894, EC 6.3.2.2). Catalysed by glutamate---cysteine ligase: HLPR_19720.
* Decaprenol phosphate + UDP-N-acetyl-D-glucosamine <=> GlcNAc-pyrophosphoryldecaprenol. UDP-N-acetyl-D-glucosamine + Decaprenol phosphate <=> UMP + GlcNAc-pyrophosphoryldecaprenol (R12075, EC 2.7.8.35). Catalysed by UDP-GlcNAc:undecaprenyl-phosphate/decaprenyl-phosphate GlcNAc-1-phosphate transferase: HLPR_25780.
* N4-Acetylaminobutanal <=> 4-Acetamidobutanoate. N4-Acetylaminobutanal + NAD+ + H2O <=> 4-Acetamidobutanoate + NADH + H+ (R05050, EC 1.2.1.3). Catalysed by aldehyde dehydrogenase (NAD+): HLPR_12650.
* Sulfite <=> Hydrogen sulfide. Hydrogen sulfide + 3 NADP+ + 3 H2O <=> Sulfite + 3 NADPH + 3 H+ (R00858, EC 1.8.1.2). Catalysed by anaerobic sulfite reductase subunit C: asrC (HLPR_15720); anaerobic sulfite reductase subunit A: asrA (HLPR_15740); anaerobic sulfite reductase subunit B: asrB (HLPR_15730).
* (R)-2-Methylmalate <=> 2-Methylmaleate. (R)-2-Methylmalate <=> 2-Methylmaleate + H2O (R03896, EC 4.2.1.35). Catalysed by 3-isopropylmalate/(R)-2-methylmalate dehydratase small subunit: leuD.
* 2-Methylmaleate <=> D-erythro-3-Methylmalate. 2-Methylmaleate + H2O <=> D-erythro-3-Methylmalate (R03898, EC 4.2.1.35). Catalysed by 3-isopropylmalate/(R)-2-methylmalate dehydratase small subunit: leuD.
* D-erythro-3-Methylmalate <=> 2-Oxobutanoate. 2-Oxobutanoate + CO2 + NADH + H+ <=> D-erythro-3-Methylmalate + NAD+ (R00994, EC 1.1.1.85). Catalysed by 3-isopropylmalate dehydrogenase: leuB.
* UDP-alpha-D-galactose <=> UDP-glucose. UDP-glucose <=> UDP-alpha-D-galactose (R00291, EC 5.1.3.2). Catalysed by UDP-glucose 4-epimerase: galE (HLPR_07430).
* 1-Acyl-sn-glycerol 3-phosphate <=> Phosphatidate. Phosphatidate + CoA <=> 1-Acyl-sn-glycerol 3-phosphate + Acyl-CoA (R02241, EC 2.3.1.51). Catalysed by 1-acyl-sn-glycerol-3-phosphate acyltransferase: HLPR_13760, HLPR_22980.
* dTDP-4-dehydro-beta-L-rhamnose <=> dTDP-L-rhamnose. dTDP-L-rhamnose + NADP+ <=> dTDP-4-dehydro-beta-L-rhamnose + NADPH + H+ (R02777, EC 1.1.1.133). Catalysed by dTDP-4-dehydrorhamnose reductase: HLPR_19270, HLPR_25210.
* 2,5-Dioxopentanoate <=> 2-Oxoglutarate. 2,5-Dioxopentanoate + NADP+ + H2O <=> 2-Oxoglutarate + NADPH + H+ (R00264, EC 1.2.1.3). Catalysed by aldehyde dehydrogenase (NAD+): HLPR_12650.
* (S)-1-Pyrroline-5-carboxylate <=> L-Proline. L-Proline + NAD+ <=> (S)-1-Pyrroline-5-carboxylate + NADH + H+ (R01248, EC 1.5.1.2). Catalysed by pyrroline-5-carboxylate reductase: proC.
* 4-Amino-5-hydroxymethyl-2-methylpyrimidine diphosphate + 4-Methyl-5-(2-phosphooxyethyl)thiazole <=> Thiamin monophosphate. 4-Amino-5-hydroxymethyl-2-methylpyrimidine diphosphate + 4-Methyl-5-(2-phosphooxyethyl)thiazole <=> Diphosphate + Thiamin monophosphate (R03223, EC 2.5.1.3). Catalysed by thiamine-phosphate pyrophosphorylase: HLPR_19350.
* 3-Phospho-D-glycerate <=> 3-Phosphonooxypyruvate. 3-Phospho-D-glycerate + NAD+ <=> 3-Phosphonooxypyruvate + NADH + H+ (R01513, EC 1.1.1.95). Catalysed by D-3-phosphoglycerate dehydrogenase / 2-oxoglutarate reductase: HLPR_09570.
* alpha-D-Glucose 6-phosphate <=> D-Glucose 1-phosphate. D-Glucose 1-phosphate <=> alpha-D-Glucose 6-phosphate (R00959, EC 5.4.2.2). Catalysed by phosphoglucomutase: HLPR_25570.
* Phosphatidate <=> CDP-diacylglycerol. CTP + Phosphatidate <=> Diphosphate + CDP-diacylglycerol (R01799, EC 2.7.7.41). Catalysed by phosphatidate cytidylyltransferase: HLPR_16730.
* L-Ornithine <=> D-Ornithine (R00672, EC 5.1.1.12). Catalysed by ornithine racemase: orr_1 (HLPR_07750), orr_2 (HLPR_14330).
* L-Arogenate <=> L-Phenylalanine. L-Arogenate <=> L-Phenylalanine + H2O + CO2 (R00691, EC 4.2.1.51). Catalysed by chorismate mutase / prephenate dehydratase: pheA.
* GDP-4-dehydro-6-deoxy-D-mannose <=> GDP-4-dehydro-3,6-dideoxy-alpha-D-mannose. GDP-4-dehydro-6-deoxy-D-mannose + L-Glutamate <=> GDP-4-dehydro-3,6-dideoxy-alpha-D-mannose + 2-Oxoglutarate + Ammonia (R11409, EC 4.2.1.168). Catalysed by GDP-4-dehydro-6-deoxy-alpha-D-mannose 3-dehydratase: HLPR_26900.
* 2,4-Diacetamido-2,4,6-trideoxy-D-mannopyranose <=> N,N'-Diacetyllegionaminate. 2,4-Diacetamido-2,4,6-trideoxy-D-mannopyranose + Phosphoenolpyruvate + H2O <=> N,N'-Diacetyllegionaminate + Orthophosphate (R10304, EC 2.5.1.101). Catalysed by N,N'-diacetyllegionaminate synthase: neuB (HLPR_26790).
* UDP-N-acetyl-alpha-D-glucosamine <=> UDP-N-acetyl-D-mannosamine (R00420, EC 5.1.3.14). Catalysed by UDP-N-acetylglucosamine 2-epimerase (non-hydrolysing): wecB (HLPR_25770).
* Hexadecanoic acid <=> Palmitoyl-CoA. ATP + Hexadecanoic acid + CoA <=> AMP + Palmitoyl-CoA + Diphosphate (R01280, EC 6.2.1.3). Catalysed by long-chain-fatty-acid---CoA ligase: HLPR_23020.
* Ubiquinone + NADH + H+ => Ubiquinol + NAD+. Ubiquinone + NADH + H+ + 4 H+ <=> Ubiquinol + NAD+ + 4 H+ (R11945, EC 7.1.1.2). Catalysed by NADH-quinone oxidoreductase subunit B: HLPR_17700, HLPR_22740; NADH-quinone oxidoreductase subunit C: HLPR_17690, HLPR_22730; NADH-quinone oxidoreductase subunit D: HLPR_17680, HLPR_22720; NADH-quinone oxidoreductase subunit E: nuoE_1 (HLPR_05760), nuoE_3 (HLPR_14950); NADH-quinone oxidoreductase subunit F: nuoF_1 (HLPR_05770), HLPR_14970, HLPR_21210; NADH-quinone oxidoreductase subunit G: HLPR_07980, HLPR_14980; NADH-quinone oxidoreductase subunit H: HLPR_17710, HLPR_22750; NADH-quinone oxidoreductase subunit K: HLPR_22780; NADH-quinone oxidoreductase subunit N: HLPR_17730, HLPR_22770.
* D-Ribose 5-phosphate <=> 5-Phospho-alpha-D-ribose 1-diphosphate. ATP + D-Ribose 5-phosphate <=> AMP + 5-Phospho-alpha-D-ribose 1-diphosphate (R01049, EC 2.7.6.1). Catalysed by ribose-phosphate pyrophosphokinase: HLPR_02230.
* ADP + Orthophosphate <=> ATP + H2O. ATP + H2O <=> ADP + Orthophosphate (R00086, EC 3.6.1.15). Catalysed by nucleoside-triphosphatase: HLPR_12140.
* D-Ribose 5-phosphate + D-Glyceraldehyde 3-phosphate + L-Glutamine <=> Pyridoxal phosphate. D-Ribose 5-phosphate + D-Glyceraldehyde 3-phosphate + L-Glutamine <=> Pyridoxal phosphate + L-Glutamate + 3 H2O + Orthophosphate (R10089, EC 4.3.3.6). Catalysed by pyridoxal 5'-phosphate synthase pdxS subunit: pdxS (HLPR_06920); pyridoxal 5'-phosphate synthase pdxT subunit: pdxT (HLPR_06930).
* 2-Oxoadipate <=> Glutaryl-CoA. 2-Oxoadipate + CoA + NAD+ <=> Glutaryl-CoA + CO2 + NADH + H+ (R01933, EC 1.2.1.-). Catalysed by dihydrolipoyl dehydrogenase: lpdA.
* Malonyl-[acyl-carrier protein] + Hexadecanoyl-[acp] <=> 3-Oxostearoyl-[acp]. Hexadecanoyl-[acp] + Malonyl-[acyl-carrier protein] <=> 3-Oxostearoyl-[acp] + Acyl-carrier protein + CO2 (R07762, EC 2.3.1.179). Catalysed by 3-oxoacyl-[acyl-carrier-protein] synthase II: fabF.
* 3-Oxostearoyl-[acp] <=> (3R)-3-Hydroxyoctadecanoyl-[acyl-carrier protein]. 3-Oxostearoyl-[acp] + NADPH + H+ <=> (3R)-3-Hydroxyoctadecanoyl-[acyl-carrier protein] + NADP+ (R07763, EC 1.1.1.100). Catalysed by 3-oxoacyl-[acyl-carrier protein] reductase: fabG, HLPR_21670.
* (3R)-3-Hydroxyoctadecanoyl-[acyl-carrier protein] <=> (2E)-Octadecenoyl-[acp]. (3R)-3-Hydroxyoctadecanoyl-[acyl-carrier protein] <=> (2E)-Octadecenoyl-[acp] + H2O (R07764, EC 2.3.1.-, 4.2.1.-). Catalysed by 3-hydroxyacyl-[acyl-carrier-protein] dehydratase: fabZ.
* (2E)-Octadecenoyl-[acp] <=> Octadecanoyl-[acyl-carrier protein]. (2E)-Octadecenoyl-[acp] + NADH + H+ <=> Octadecanoyl-[acyl-carrier protein] + NAD+ (R07765, EC 1.3.1.9). Catalysed by enoyl-[acyl-carrier protein] reductase I: fabI.
* Octanoic acid <=> [Lipoyl-carrier protein E2]-N6-octanoyl-L-lysine. ATP + Octanoic acid + Lipoyl-carrier protein E2 <=> [Lipoyl-carrier protein E2]-N6-octanoyl-L-lysine + AMP + Diphosphate (R12429, EC 6.3.1.20). Catalysed by lipoate---protein ligase: HLPR_22870.
* CoA <=> Acyl-carrier protein. CoA + Apo-[acyl-carrier protein] <=> Adenosine 3',5'-bisphosphate + Acyl-carrier protein (R01625, EC 2.7.8.7). Catalysed by holo-[acyl-carrier protein] synthase: acpS (HLPR_05870).
* Butanoyl-CoA <=> Acetoacetyl-CoA. Butanoyl-CoA + Acetoacetate <=> Butanoic acid + Acetoacetyl-CoA (R01365, EC 2.8.3.9). Catalysed by acetate CoA/acetoacetate CoA-transferase alpha subunit: HLPR_25490; acetate CoA/acetoacetate CoA-transferase beta subunit: ctfB (HLPR_25480).
* Acetoacetyl-CoA <=> Acetoacetate. Acetoacetyl-CoA + Acetate <=> Acetoacetate + Acetyl-CoA (R01359, EC 2.8.3.8). Catalysed by acetate CoA/acetoacetate CoA-transferase alpha subunit: HLPR_25490; acetate CoA/acetoacetate CoA-transferase beta subunit: ctfB.
* Acetoacetyl-CoA <=> (S)-3-Hydroxybutanoyl-CoA. (S)-3-Hydroxybutanoyl-CoA + NADP+ <=> Acetoacetyl-CoA + NADPH + H+ (R01976, EC 1.1.1.157). Catalysed by 3-hydroxybutyryl-CoA dehydrogenase: HLPR_05150.
* Propanoyl-CoA <=> Propanoyl phosphate. Propanoyl-CoA + Orthophosphate <=> Propanoyl phosphate + CoA (R00921, EC 2.3.1.8). Catalysed by putative phosphotransacetylase: HLPR_19440.
* L-Glutamate <=> L-Glutamine. L-Glutamine + H2O <=> L-Glutamate + Ammonia (R00256, EC 3.5.1.2, 6.3.5.5). Catalysed by glutaminase: glsA (HLPR_12620); carbamoyl-phosphate synthase large subunit: carB; carbamoyl-phosphate synthase small subunit: carA.
* 2-Oxoglutaramate <=> 2-Oxoglutarate. 2-Oxoglutaramate + H2O <=> 2-Oxoglutarate + Ammonia (R00269, EC 3.5.1.3). Catalysed by omega-amidase: HLPR_09530.
* L-Glutamate <=> D-Glutamate (R00260, EC 5.1.1.3). Catalysed by glutamate racemase: murI (HLPR_00160).
* 2-Oxoglutarate <=> L-Glutamate. 2 L-Glutamate + NADP+ <=> L-Glutamine + 2-Oxoglutarate + NADPH + H+ (R00114, EC 1.4.1.13). Catalysed by glutamate synthase (NADPH) large chain: gltB; glutamate synthase (NADPH) small chain: HLPR_17670, HLPR_23500.
* (4R)-4-Hydroxy-2-oxoglutarate <=> L-erythro-4-Hydroxyglutamate. L-erythro-4-Hydroxyglutamate + 2-Oxoglutarate <=> (4R)-4-Hydroxy-2-oxoglutarate + L-Glutamate (R05052, EC 2.6.1.1). Catalysed by aspartate aminotransferase: HLPR_00190, HLPR_18500.
* Pyridoxine <=> Pyridoxine phosphate. ATP + Pyridoxine <=> ADP + Pyridoxine phosphate (R01909, EC 2.7.1.35). Catalysed by pyridoxine kinase: HLPR_19850.
